Arginine and proline metabolism in Xenorhabdus nematophila (strain ATCC 19061 / DSM 3370 / LMG 1036 / NCIB 9965 / AN6)
Subsystem of Path2Models BMID000000141223, a genome-scale metabolic model of Xenorhabdus nematophila (strain ATCC 19061 / DSM 3370 / LMG 1036 / NCIB 9965 / AN6). It holds 51 reactions and 63 genes.
The model assigns no subsystems; reactions are grouped by the KEGG pathway of their KEGG reaction, so a group may be only a fragment of its pathway. Arrows are two-way because the pipeline did not curate directions.

- H(+) + L-glutamine zwitterion + ADP + phosphate <-> NH4(+) + ATP + L-glutamate in the intracellular. L-Glutamate:ammonia ligase (ADP-forming) (EC 6.3.1.2), encoded by glnA [XNC1_4409] or glsB [XNC1_3122] or MetaCyc_GHY4_4385_MONOMER.
- H2O + NADP(+) + L-glutamate <-> H(+) + NH4(+) + 2-oxoglutarate + NADPH in the intracellular. L-Glutamate:NADP+ oxidoreductase (deaminating) (EC 1.4.1.13, 1.4.1.2, 1.4.1.3, 1.4.1.4), encoded by gdhA [XNC1_4451] or XNC1_RS06800 [XNC1_1585] or XNC1_RS09085 [XNC1_2154] or gltB [XNC1_4168] or XNC1_RS17650 [XNC1_4169] or MetaCyc_GHY4_4149_MONOMER or MetaCyc_GHY4_4150_MONOMER or MetaCyc_GHY4_4427_MONOMER.
- 2-oxoglutarate + N(2)-acetyl-L-ornithine zwitterion <-> 2-acetamido-5-oxopentanoate + L-glutamate in the intracellular. N2-Acetyl-L-ornithine:2-oxoglutarate aminotransferase (EC 2.6.1.11), encoded by XNC1_RS18320 [XNC1_4336] or MetaCyc_GHY4_4258_MONOMER or MetaCyc_GHY4_4312_MONOMER.
- H(+) + N-acetyl-L-gamma-glutamyl phosphate(3-) + NADPH <-> 2-acetamido-5-oxopentanoate + NADP(+) + phosphate in the intracellular. N-acetyl-L-glutamate-5-semialdehyde:NADP+ 5-oxidoreductase (phosphrylating) (EC 1.2.1.38), encoded by argC [XNC1_0268] or MetaCyc_GHY4_265_MONOMER.
- 2 H2O + (S)-1-pyrroline-5-carboxylate + NADP(+) <-> H(+) + NADPH + L-glutamate in the intracellular. (S)-1-pyrroline-5-carboxylate:NADP+ oxidoreductase (EC 1.5.1.12), encoded by putA [XNC1_1673] or MetaCyc_GHY4_1678_MONOMER.
- H2O + L-glutamine zwitterion <-> NH4(+) + L-glutamate in the intracellular. L-Glutamine amidohydrolase (EC 1.4.1.13, 1.4.7.1, 3.5.1.2, 3.5.1.38, 4.3.3.6, 6.3.5.4, 6.3.5.5), encoded by glsB [XNC1_3122] or glnA [XNC1_4409] or MetaCyc_GHY4_721_MONOMER or MetaCyc_GHY4_3108_MONOMER or MetaCyc_GHY4_3765_MONOMER or MetaCyc_GHY4_3766_MONOMER or MetaCyc_GHY4_4149_MONOMER or MetaCyc_GHY4_4150_MONOMER.
- 2 H2O + (S)-1-pyrroline-5-carboxylate + NAD(+) <-> H(+) + NADH(2-) + L-glutamate in the intracellular. (S)-1-pyrroline-5-carboxylate:NAD+ oxidoreductase (EC 1.5.1.-, 1.5.1.12), encoded by putA [XNC1_1673].
- H(+) + CoA + N-acetyl-L-glutamate(2-) <-> acetyl-CoA(4-) + L-glutamate in the intracellular. acetyl-CoA:L-glutamate N-acetyltransferase (EC 2.1.4.1, 2.3.1.1), encoded by argA [XNC1_4034] or MetaCyc_GHY4_4014_MONOMER.
- H(+) + N-acetylputrescinium + CoA <-> putrescine + acetyl-CoA(4-) in the intracellular. acetyl-CoA:putrescine N-acetyltransferase (EC 2.3.1.57), encoded by XNC1_RS10325 [XNC1_2468] or speG [XNC1_2675] or MetaCyc_GHY4_23_MONOMER or MetaCyc_GHY4_2668_MONOMER.
- H2O + agmatinium(2+) <-> urea + putrescine in the intracellular. Agmatine amidinohydrolase (EC 3.5.3.11), encoded by speB [XNC1_1027] or MetaCyc_GHY4_1031_MONOMER.
- putrescine + acetate <-> N-acetylputrescinium + H2O in the intracellular. N-Acetylputrescine acetylhydrolase (EC 3.5.1.62), encoded by XNC1_RS10325 [XNC1_2468] or speG [XNC1_2675].
- H(+) + spermidine(3+) + 5'-S-methyl-5'-thioadenosine <-> putrescine + S-adenosylmethioninaminium in the intracellular. S-adenosylmethioninamine:putrescine 3-aminopropyltransferase (EC 2.5.1.16), no gene assigned.
- H(+) + S-adenosyl-L-methionine <-> CO(2) + S-adenosylmethioninaminium in the intracellular. S-adenosyl-L-methionine carboxy-lyase [(5-deoxy-5-adenosyl)(3-aminopropyl)methylsulfonium-forming] (EC 4.1.1.50), encoded by MetaCyc_GHY4_1702_MONOMER.
- H(+) + L-argininium(1+) <-> CO(2) + agmatinium(2+) in the intracellular. L-arginine carboxy-lyase (agmatine-forming) (EC 4.1.1.19), encoded by speA [XNC1_1025] or adiA [XNC1_2066] or MetaCyc_GHY4_1029_MONOMER or MetaCyc_GHY4_2067_MONOMER.
- 3 H(+) + urea-1-carboxylate + H2O <-> 2 CO(2) + 2 NH4(+) in the intracellular. urea-1-carboxylate amidohydrolase (EC 3.5.1.54), encoded by MetaCyc_GHY4_641_MONOMER.
- 2 H(+) + N(2)-(3-carboxylatopropionyl)-L-arginine(1-) + 2 H2O <-> N(2)-succinyl-L-ornithinate(1-) + CO(2) + 2 NH4(+) in the intracellular. N2-succinyl-L-arginine iminohydrolase (decarboxylating) (EC 2.6.1.69, 3.5.3.23), no gene assigned.
- 2 H(+) + carbamoyl phosphate(2-) + ADP <-> CO(2) + NH4(+) + ATP in the intracellular. ATP:carbamate phosphotransferase (EC 2.7.2.2), no gene assigned.
- H2O + 4-guanidiniumylbutanamide(1+) <-> 4-guanidinobutanoic acid zwitterion + NH4(+) in the intracellular. 4-Guanidinobutanamide amidohydrolase (EC 3.5.1.4), encoded by XNC1_RS02565 [XNC1_0593] or MetaCyc_GHY4_2689_MONOMER or MetaCyc_GHY4_2854_MONOMER or MetaCyc_GHY4_599_MONOMER.
- L-ornithinium(1+) + 4-guanidinobutanoic acid zwitterion <-> 4-aminobutanoate + L-argininium(1+) in the intracellular. L-Arginine:4-aminobutanoate amidinotransferase (EC 2.1.4.1), encoded by XNC1_RS09425 [XNC1_2236].
- urea + 4-aminobutanoate <-> 4-guanidinobutanoic acid zwitterion + H2O in the intracellular. 4-Guanidinobutanoate amidinohydrolase (EC 3.5.3.7), encoded by XNC1_RS09425 [XNC1_2236].
- L-argininium(1+) + fumarate(2-) <-> (N(omega)-L-arginino)succinate(1-) in the intracellular. 2-(Nomega-L-arginino)succinate arginine-lyase (fumarate-forming) (EC 4.3.2.1), encoded by argH [XNC1_0271] or MetaCyc_GHY4_268_MONOMER.
- H(+) + diphosphate(3-) + AMP + (N(omega)-L-arginino)succinate(1-) <-> L-citrulline zwitterion + ATP + L-aspartate(1-) in the intracellular. L-Citrulline:L-aspartate ligase (AMP-forming) (EC 6.3.4.5), encoded by XNC1_RS01160 [XNC1_0270] or MetaCyc_GHY4_267_MONOMER.
- H(+) + L-citrulline zwitterion + phosphate <-> L-ornithinium(1+) + carbamoyl phosphate(2-) in the intracellular. Carbamoyl-phosphate:L-ornithine carbamoyltransferase (EC 2.1.3.3), encoded by argF [XNC1_0551] or MetaCyc_GHY4_557_MONOMER.
- L-ornithinium(1+) + guanidinoacetic acid zwitterion <-> glycine + L-argininium(1+) in the intracellular. L-Arginine:glycine amidinotransferase (EC 2.1.4.1), encoded by XNC1_RS09425 [XNC1_2236] or MetaCyc_GHY4_2236_MONOMER.
- H2O + N(2)-acetyl-L-ornithine zwitterion <-> L-ornithinium(1+) + acetate in the intracellular. N2-Acetyl-L-ornithine amidohydrolase (EC 3.5.1.14, 3.5.1.16), encoded by argE [XNC1_0267] or MetaCyc_GHY4_264_MONOMER.
- L-ornithinium(1+) + N-acetyl-L-glutamate(2-) <-> N(2)-acetyl-L-ornithine zwitterion + L-glutamate in the intracellular. N2-Acetyl-L-ornithine:L-glutamate N-acetyltransferase (EC 2.3.1.35), encoded by argE [XNC1_0267].
- 2-oxoglutarate + 4-hydroxy-L-glutamate(1-) <-> L-glutamate + D-4-hydroxy-2-oxoglutarate in the intracellular. L-erythro-4-hydroxyglutamate:2-oxoglutarate aminotransferase (EC 2.6.1.1, 2.6.1.23), encoded by XNC1_RS06800 [XNC1_1585] or XNC1_RS09085 [XNC1_2154].
- pyruvate + glyoxylate <-> D-4-hydroxy-2-oxoglutarate in the intracellular. D-4-Hydroxy-2-oxoglutarate glyoxylate-lyase (EC 4.1.1.3, 4.1.2.14, 4.1.3.16), encoded by XNC1_RS16645 [XNC1_3946].
- 4-hydroxy-L-glutamate(1-) + oxaloacetate <-> D-4-hydroxy-2-oxoglutarate + D-aspartate(1-) in the intracellular. D-Aspartate:2-oxoglutarate aminotransferase (EC 2.6.1.21), encoded by XNC1_RS06800 [XNC1_1585] or XNC1_RS09085 [XNC1_2154].
- H2O + L-glutamic 5-semialdehyde zwitterion + NAD(+) <-> 2 H(+) + NADH(2-) + L-glutamate in the intracellular. L-Glutamate 5-semialdehyde:NAD+ oxidoreductase (EC 1.5.1.12), encoded by putA [XNC1_1673].
- ATP + L-glutamate <-> L-gamma-glutamyl phosphate(2-) + ADP in the intracellular. ATP:L-glutamate 5-phosphotransferase (EC 2.7.2.11), encoded by proB [XNC1_1255] or MetaCyc_GHY4_1255_MONOMER.
- H(+) + L-gamma-glutamyl phosphate(2-) + NADPH <-> L-glutamic 5-semialdehyde zwitterion + NADP(+) + phosphate in the intracellular. L-glutamate-5-semialdehyde:NADP+ 5-oxidoreductase (phosphorylating) (EC 1.2.1.41), encoded by proA [XNC1_1256] or MetaCyc_GHY4_1256_MONOMER.
- H(+) + H2O + (S)-1-pyrroline-5-carboxylate <-> L-glutamic 5-semialdehyde zwitterion in the intracellular. R03314, no gene assigned.
- 2 H(+) + (S)-1-pyrroline-5-carboxylate + NADPH <-> L-proline + NADP(+) in the intracellular. L-Proline:NADP+ 5-oxidoreductase (EC 1.5.1.2), encoded by proC [XNC1_3110] or putA [XNC1_1673] or MetaCyc_GHY4_3096_MONOMER.
- H(+) + H(+) + NADPH + 1-pyrroline-3-hydroxy-5-carboxylate <-> NADP(+) + trans-4-hydroxy-L-proline zwitterion in the intracellular. trans-4-Hydroxy-L-proline:NADP+ 5-oxidoreductase (EC 1.5.1.12, 1.5.1.2), encoded by proC [XNC1_3110].
- H(+) + H(+) + NADH(2-) + 1-pyrroline-3-hydroxy-5-carboxylate <-> NAD(+) + trans-4-hydroxy-L-proline zwitterion in the intracellular. trans-4-Hydroxy-L-proline:NAD+ 5-oxidoreductase (EC 1.5.1.12, 1.5.1.2), encoded by proC [XNC1_3110].
- H(+) + FADH2 + 1-pyrroline-3-hydroxy-5-carboxylate <-> trans-4-hydroxy-L-proline zwitterion + FAD in the intracellular. trans-4-Hydroxy-L-proline:(acceptor) oxidoreductase (EC 1.5.-.-, 1.5.1.12, 1.5.99.8), encoded by proC [XNC1_3110].
- H(+) + H(+) + NADH(2-) + (S)-1-pyrroline-5-carboxylate <-> L-proline + NAD(+) in the intracellular. L-Proline:NAD+ 5-oxidoreductase (EC 1.5.1.2, 1.5.99.8), encoded by proC [XNC1_3110] or putA [XNC1_1673].
- 2 H2O + NAD(+) + 1-pyrroline-3-hydroxy-5-carboxylate <-> H(+) + NADH(2-) + 4-hydroxy-L-glutamate(1-) in the intracellular. L-1-Pyrroline-3-hydroxy-5-carboxylate:NAD+ oxidoreductase (EC 1.5.1.-, 1.5.1.12), encoded by putA [XNC1_1673] or MetaCyc_GHY4_1678_MONOMER.
- 2 H2O + NADP(+) + 1-pyrroline-3-hydroxy-5-carboxylate <-> H(+) + 4-hydroxy-L-glutamate(1-) + NADPH in the intracellular. L-1-Pyrroline-3-hydroxy-5-carboxylate:NADP+ oxidoreductase (EC 1.5.1.12), encoded by putA [XNC1_1673].
- H2O + L-4-hydroxyglutamate semialdehyde + NAD(+) <-> 2 H(+) + NADH(2-) + 4-hydroxy-L-glutamate(1-) in the intracellular. L-erythro-4-Hydroxyglutamate:NAD+ oxidoreductase (EC 1.5.1.12, 1.5.99.8), encoded by putA [XNC1_1673].
- H2O + NAD(+) + L-glutamate <-> H(+) + NADH(2-) + NH4(+) + 2-oxoglutarate in the intracellular. L-glutamate:NAD+ oxidoreductase (deaminating) (EC 1.4.1.2, 1.4.1.3, 1.4.1.4), encoded by gdhA [XNC1_4451] or XNC1_RS06800 [XNC1_1585] or XNC1_RS09085 [XNC1_2154] or gltB [XNC1_4168] or XNC1_RS17650 [XNC1_4169].
- N(2)-succinyl-L-ornithinate(1-) + 2-oxoglutarate <-> N-succinyl-L-glutamic 5-semialdehyde(2-) + L-glutamate in the intracellular. N2-succinyl-L-ornithine:2-oxoglutarate 5-aminotransferase (EC 2.6.1.81), encoded by MetaCyc_GHY4_4312_MONOMER.
- succinate(2-) + L-glutamate <-> N-(3-carboxylatopropanoyl)-L-glutamate(3-) + H2O in the intracellular. N-succinyl-L-glutamate amidohydrolase (EC 3.5.1.96), no gene assigned.
- 2 H(+) + NADH(2-) + N-(3-carboxylatopropanoyl)-L-glutamate(3-) <-> N-succinyl-L-glutamic 5-semialdehyde(2-) + H2O + NAD(+) in the intracellular. N-succinyl-L-glutamate 5-semialdehyde:NAD+ oxidoreductase (EC 1.2.1.71), encoded by MetaCyc_GHY4_2268_MONOMER or MetaCyc_GHY4_4582_MONOMER.
- 2 H(+) + NADH(2-) + 4-acetamidobutanoate <-> 4-acetamidobutanal + H2O + NAD(+) in the intracellular. N4-Acetylaminobutanal:NAD+ oxidoreductase (EC 1.2.1.3), encoded by MetaCyc_GHY4_2268_MONOMER or MetaCyc_GHY4_4582_MONOMER.
- gamma-L-glutamylputrescinium(1+) + H2O + dioxygen <-> gamma-glutamyl-gamma-aminobutyraldehyde + NH4(+) + hydrogen peroxide in the intracellular. R07415 (EC 1.4.3.-), encoded by XNC1_RS15205 [XNC1_3619].
- H(+) + AH2 + (S)-1-pyrroline-5-carboxylate <-> L-proline + an oxidized electron acceptor in the intracellular. L-proline:(acceptor) oxidoreductase (EC 1.5.99.8), encoded by putA [XNC1_1673] or proC [XNC1_3110].
- H2O + a peptide <-> L-proline + a peptide in the intracellular. R00135 (EC 3.4.11.5), encoded by pip [XNC1_1925].
- H2O + N-acetyl-L-citrullinate <-> L-citrulline zwitterion + acetate in the intracellular. N-acetyl-L-citrulline amidohydrolase (EC 3.5.1.16, 3.5.1.-), encoded by argE [XNC1_0267] or MetaCyc_GHY4_264_MONOMER.
- ATP + N-acetyl-L-glutamate(2-) <-> N-acetyl-L-gamma-glutamyl phosphate(3-) + ADP in the intracellular. ATP:N-acetyl-L-glutamate 5-phosphotransferase (EC 2.7.2.8), encoded by argB [XNC1_0269] or MetaCyc_GHY4_266_MONOMER.